Cardiolipin Biosynthesis CL(i-13:0/a-15:0/a-21:0/i-16:0) (SMP0055668, PW056585)

Organism: Homo sapiens
Category: Disease

Description
Cardiolipin (CL) is an important component of the inner mitochondrial membrane where it constitutes about 20% of the total lipid composition. It is essential for the optimal function of numerous enzymes that are involved in mitochondrial energy metabolism. (Wikipedia) Cardiolipin biosynthesis occurs mainly in the mitochondria, but there also exists an alternative synthesis route for CDP-diacylglycerol that takes place in the endoplasmic reticulum. This second route may supplement this pathway. All membrane-localized enzymes are coloured dark green in the image. First, dihydroxyacetone phosphate (or glycerone phosphate) from glycolysis is used by the cytosolic enzyme glycerol-3-phosphate dehydrogenase [NAD(+)] to synthesize sn-glycerol 3-phosphate. Second, the mitochondrial outer membrane enzyme glycerol-3-phosphate acyltransferase esterifies an acyl-group to the sn-1 position of sn-glycerol 3-phosphate to form 1-acyl-sn-glycerol 3-phosphate (lysophosphatidic acid or LPA). Third, the enzyme 1-acyl-sn-glycerol-3-phosphate acyltransferase converts LPA into phosphatidic acid (PA or 1,2-diacyl-sn-glycerol 3-phosphate) by esterifying an acyl-group to the sn-2 position of the glycerol backbone. PA is then transferred to the inner mitochondrial membrane to continue cardiolipin synthesis. Fourth, magnesium-dependent phosphatidate cytidylyltransferase catalyzes the conversion of PA into CDP-diacylglycerol. Fifth, CDP-diacylglycerol--glycerol-3-phosphate 3-phosphatidyltransferase synthesizes phosphatidylglycerophosphate (PGP). Sixth, phosphatidylglycerophosphatase and protein-tyrosine phosphatase dephosphorylates PGP to form phosphatidylglycerol (PG). Last, cardiolipin synthase catalyzes the synthesis of cardiolipin by transferring a phosphatidyl group from a second CDP-diacylglycerol to PG. It requires a divalent metal cation cofactor. Newly synthesized cardiolipins undergo remodeling, a process carried out by the enzyme tafazzin. A mutated tafazzin gene disrupts this post-synthetic remodeling and causes Barth syndrome (BTHS), an X-linked human disease (PMID: 16973164). BTHS patients seem to lack acyl specificity and consequently, many potential cardiolipin species can exist (PMID: 16226238).

Proteins
Phosphatidate cytidylyltransferase 2 (CDS2, O95674); Cardiolipin synthase (CRLS1, Q9UJA2); CDP-diacylglycerol--glycerol-3-phosphate 3-phosphatidyltransferase, mitochondrial (PGS1, Q32NB8); Glycerol-3-phosphate acyltransferase 1, mitochondrial (GPAM, Q9HCL2); Glycerol-3-phosphate dehydrogenase [NAD(+)], cytoplasmic (GPD1, P21695); Phosphatidylglycerophosphatase and protein-tyrosine phosphatase 1 (PTPMT1, Q8WUK0); 1-acyl-sn-glycerol-3-phosphate acyltransferase epsilon (AGPAT5, Q9NUQ2)

Metabolites
Anteisopentadecanoyl-CoA; CDP-DG(a-21:0/i-16:0); CDP-DG(i-13:0/a-15:0); CL(i-13:0/a-15:0/a-21:0/i-16:0); Coenzyme A; Cytidine monophosphate; Cytidine triphosphate; Dihydroxyacetone phosphate; Glycerol 3-phosphate; Hydrogen Ion; Isotridecanoyl-CoA; LPA(i-13:0/0:0); NAD; NADH; PA(i-13:0/a-15:0); PG(i-13:0/a-15:0); PGP(i-13:0/a-15:0); Phosphate; Pyrophosphate; Water

Reactions and transport
1. NADH + Dihydroxyacetone phosphate + Hydrogen Ion => NAD + Glycerol 3-phosphate; enzyme: Glycerol-3-phosphate dehydrogenase [NAD(+)], cytoplasmic (GPD1)
2. Isotridecanoyl-CoA + Glycerol 3-phosphate => Coenzyme A + LPA(i-13:0/0:0); enzyme: Glycerol-3-phosphate acyltransferase 1, mitochondrial (GPAM)
3. LPA(i-13:0/0:0) + Anteisopentadecanoyl-CoA => Coenzyme A + PA(i-13:0/a-15:0); enzyme: 1-acyl-sn-glycerol-3-phosphate acyltransferase epsilon (AGPAT5)
4. Cytidine triphosphate + PA(i-13:0/a-15:0) => CDP-DG(i-13:0/a-15:0) + Pyrophosphate; enzyme: Phosphatidate cytidylyltransferase 2 (CDS2); EC 2.7.7.41
5. CDP-DG(i-13:0/a-15:0) + Glycerol 3-phosphate => PGP(i-13:0/a-15:0) + Cytidine monophosphate; enzyme: CDP-diacylglycerol--glycerol-3-phosphate 3-phosphatidyltransferase, mitochondrial (PGS1); EC 2.7.8.5
6. PGP(i-13:0/a-15:0) + Water => PG(i-13:0/a-15:0) + Phosphate; enzyme: Phosphatidylglycerophosphatase and protein-tyrosine phosphatase 1 (PTPMT1)
7. PG(i-13:0/a-15:0) + CDP-DG(a-21:0/i-16:0) => Cytidine monophosphate + CL(i-13:0/a-15:0/a-21:0/i-16:0); enzyme: Cardiolipin synthase (CRLS1)

Linked pathways
Glycolysis via Dihydroxyacetone phosphate

References
PMID 16678169, PMID 21173190, PMID 22409430, PMID 18238778, PMID 16460752, PMID 24549054, PMID 7772607, PMID 14702039, PMID 17974005